De Novo Triacylglycerol Biosynthesis TG(14:1(9Z)/22:6(4Z,7Z,10Z,13Z,16Z,19Z)/20:2(11Z,14Z)) (SMP0159185)

Organism: Bos taurus
Category: Metabolite Pathway / Metabolic
Propagated by homology from SMP0032615

Description
A triglyceride (TG, triacylglycerol, TAG, or triacylglyceride) is an ester derived from glycerol and three fatty acids. Triglycerides are the main constituents of body fat in humans and other animals, as well as vegetable fat. They are also present in the blood to enable the bidirectional transference of adipose fat and blood glucose from the liver, and are a major component of human skin oils. (Wikipedia) De novo biosynthesis of triglycerides is also known as the phosphatidic acid pathway, and it is mainly associated with the liver and adipose tissue. All membrane-localized enzymes are coloured dark green in the image. First, dihydroxyacetone phosphate (or glycerone phosphate) from glycolysis is used by the cytosolic enzyme glycerol-3-phosphate dehydrogenase [NAD(+)] to synthesize sn-glycerol 3-phosphate. Second, the mitochondrial outer membrane enzyme glycerol-3-phosphate acyltransferase esterifies an acyl-group to the sn-1 position of sn-glycerol 3-phosphate to form 1-acyl-sn-glycerol 3-phosphate (lysophosphatidic acid or LPA). The next three steps are localized to the endoplasmic reticulum membrane. The enzyme 1-acyl-sn-glycerol-3-phosphate acyltransferase converts LPA into phosphatidic acid (1,2-diacyl-sn-glycerol 3-phosphate) by esterifying an acyl-group to the sn-2 position of the glycerol backbone. Next, magnesium-dependent phosphatidate phosphatase catalyzes the conversion of phosphatidic acid into diacylglycerol. Last, the enzyme diacylglycerol O-acyltransferase synthesizes triacylglycerol from diacylglycerol and a fatty acyl-CoA.

Reactions among these elements
1. Dihydroxyacetone phosphate + NADH => Glycerol 3-phosphate + NAD; catalyst: Glycerol-3-phosphate dehydrogenase [NAD(+)], cytoplasmic (GPD1)
2. Myristoleoyl-CoA + Glycerol 3-phosphate => Coenzyme A + LysoPA(14:1(9Z)/0:0); catalyst: Glycerol-3-phosphate acyltransferase (GNPAT)
3. LysoPA(14:1(9Z)/0:0) + Docosahexaenoyl-CoA => Coenzyme A + PA(14:1(9Z)/22:6(4Z,7Z,10Z,13Z,16Z,19Z)); catalyst: 1-Acyl-sn-glycerol-3-phosphate acyltransferase (AGPAT1)
4. PA(14:1(9Z)/22:6(4Z,7Z,10Z,13Z,16Z,19Z)) + Water => DG(14:1(9Z)/22:6(4Z,7Z,10Z,13Z,16Z,19Z)/0:0) + Phosphate; catalyst: Phosphatidate phosphatase
5. DG(14:1(9Z)/22:6(4Z,7Z,10Z,13Z,16Z,19Z)/0:0) + Eicosadienoyl-CoA => TG(14:1(9Z)/22:6(4Z,7Z,10Z,13Z,16Z,19Z)/20:2(11Z,14Z)) + Coenzyme A; catalyst: Diacylglycerol O-acyltransferase

Proteins
Glycerol-3-phosphate dehydrogenase [NAD(+)], cytoplasmic (GPD1, Q5EA88)

Metabolites
Coenzyme A; DG(14:1(9Z)/22:6(4Z,7Z,10Z,13Z,16Z,19Z)/0:0); Dihydroxyacetone phosphate; Docosahexaenoyl-CoA; Eicosadienoyl-CoA; Glycerol 3-phosphate; Hydrogen Ion; LysoPA(14:1(9Z)/0:0); Myristoleoyl-CoA; NAD; NADH; PA(14:1(9Z)/22:6(4Z,7Z,10Z,13Z,16Z,19Z)); Phosphate; TG(14:1(9Z)/22:6(4Z,7Z,10Z,13Z,16Z,19Z)/20:2(11Z,14Z)); Water

References
PMID 16305752, PMID 16276094, PMID 11860120, PMID 19393038, PMID 11827942, PMID 12077321